Pathway: Xylene degradation - Lacticaseibacillus rhamnosus Lc 705
KEGG pathway lrl00622
Organism: Lacticaseibacillus rhamnosus Lc 705 (Prokaryotes > Bacteria > Bacilli > Lacticaseibacillus)
Genes are placed on KEGG's reference pathway by orthology. The organism may not use every step.
Class: Metabolism > Xenobiotics biodegradation and metabolism

Reactions
  4-Methylbenzyl alcohol => p-Tolualdehyde. 4-Methylbenzyl alcohol + NAD+ <=> p-Tolualdehyde + NADH + H+ (R05282, EC 1.1.1.90). Catalysed by aryl-alcohol dehydrogenase: xylB (LC705_02676).
  2-Methylbenzyl alcohol => 2-Methylbenzaldehyde. 2-Methylbenzyl alcohol + NAD+ <=> 2-Methylbenzaldehyde + NADH + H+ (R05348, EC 1.1.1.90). Catalysed by aryl-alcohol dehydrogenase: xylB.
  3-Methylbenzyl alcohol => 3-Methylbenzaldehyde. 3-Methylbenzyl alcohol + NAD+ <=> 3-Methylbenzaldehyde + NADH + H+ (R05347, EC 1.1.1.90). Catalysed by aryl-alcohol dehydrogenase: xylB.
  4-Methylcatechol => 2-Hydroxy-5-methyl-cis,cis-muconic semialdehyde. 4-Methylcatechol + Oxygen <=> 2-Hydroxy-5-methyl-cis,cis-muconic semialdehyde (R05295, EC 1.13.11.2). Catalysed by catechol 2,3-dioxygenase: LC705_01186.
  2-Hydroxy-5-methyl-cis,cis-muconate <=> 2-Oxo-5-methyl-cis-muconate (R05389, EC 5.3.2.6). Catalysed by 4-oxalocrotonate tautomerase: nahJ (LC705_01521).
  2,3-Dihydroxytoluene => 2-Hydroxy-6-keto-2,4-heptadienoate. 2,3-Dihydroxytoluene + Oxygen <=> 2-Hydroxy-6-keto-2,4-heptadienoate (R04089, EC 1.13.11.2). Catalysed by catechol 2,3-dioxygenase: LC705_01186.
